One subsystem of 525245.3 (emmamglass/ProbioticsAndWomensHealth), a genome-scale metabolic model of Gleimia coleocanis DSM 15436: 14 reactions and 13 genes.
The model file names no subsystems; reactions are grouped by the subsystem or pathway that their identifiers have in BiGG, VMH, KEGG or MetaCyc, so a group may be only a fragment of its pathway.
The model names genes by KEGG entries, such as soo:FBF35_04395. These are probably homologs, not this organism's own genes.

1. L-serine dehydratase, EC 4.3.1.19
   L-Threonine -> NH3 + 2-Oxobutyrate  (cytosol)
   Genes: soo:FBF35_04395

2. L-Serine Ammonia-Lyase, EC 4.2.1.13, 4.3.1.17, 4.3.1.19
   L-Serine -> Pyruvate + NH3  (cytosol)
   Genes: soo:FBF35_04395 or avu:BK816_00145

3. 5,10-Methylenetetrahydrofolate:glycine hydroxymethyltransferase, EC 2.1.2.1
   L-Serine + Tetrahydrofolate <-> 5-10-Methylenetetrahydrofolate + H2O + Glycine  (cytosol)
   Genes: ard:AXF14_07810

4. Acetyl-Coa:Glycine C-Acetyltransferase, EC 2.3.1.29
   Acetyl-CoA + Glycine <-> L-2-Amino-acetoacetate + CoA  (cytosol)
   Genes: prl:BCB70_04480

5. L-Threonine:NAD+ oxidoreductase, EC 1.1.1.103
   NAD + L-Threonine <-> NADH + H+ + L-2-Amino-acetoacetate  (cytosol)
   Genes: tpy:CQ11_06975

6. S-Aminomethyldihydrolipoylprotein:(6S)-Tetrahydrofolate Aminomethyltransferase (Ammonia-Forming), EC 2.1.2.10
   S-Aminomethyldihydrolipoylprotein + Tetrahydrofolate <-> Dihydrolipolprotein + NH3 + 5-10-Methylenetetrahydrofolate  (cytosol)
   Genes: naj:B1756_10535

7. dihydrolipoylprotein:NAD+ oxidoreductase, EC 1.8.1.4
   NAD + Dihydrolipolprotein <-> Lipoylprotein + NADH + H+  (cytosol)
   Genes: avu:BK816_05335

8. Creatine amidinohydrolase, EC 3.5.3.3
   Creatine + H2O -> Urea + Sarcosine  (cytosol)
   Genes: dva:DAD186_08130

9. ATP:L-homoserine O-phosphotransferase, EC 2.7.1.39
   ATP + L-Homoserine -> O-Phospho-L-homoserine + ADP + H+  (cytosol)
   Genes: mcu:HMPREF0573_10378

10. Tryptophan Synthase, EC 4.2.1.20
   L-Serine + Indoleglycerol phosphate <-> H2O + L-Tryptophan + Glyceraldehyde3-phosphate  (cytosol)
   Genes: ldn:H9L06_02890

11. R09800, EC 3.5.4.44
   Ectoine + H2O <-> (2S)-2-acetamido-4-aminobutanoate  (cytosol)
   Genes: rbg:BG454_09340

12. ATP:L-aspartate 4-phosphotransferase, EC 2.7.2.4
   ATP + L-Aspartate <-> 4-Phospho-L-aspartate + ADP  (cytosol)

13. Aspartate-Semialdehyde Dehydrogenase, EC 1.2.1.11
   4-Phospho-L-aspartate + NADPH + H+ <-> NADP + Phosphate + L-Aspartate4-semialdehyde  (cytosol)
   Genes: kci:CKCE_0405

14. L-2,4-diaminobutyrate:2-oxoglutarate 4-aminotransferase, EC 2.6.1.-, 2.6.1.76
   L-Glutamate + L-Aspartate4-semialdehyde <-> 2-Oxoglutarate + L-2,4-Diaminobutyrate  (cytosol)
   Genes: masy:DPH57_09155

Genes: masy:DPH57_09155, soo:FBF35_04395, avu:BK816_00145, ard:AXF14_07810, dva:DAD186_08130, prl:BCB70_04480, kci:CKCE_0405, naj:B1756_10535, mcu:HMPREF0573_10378, tpy:CQ11_06975, ldn:H9L06_02890, avu:BK816_05335, rbg:BG454_09340

Subsystem: Glycine, serine and threonine metabolism